Leptospira_interrogans_serovar_Lai_str._56601_SEED_model (yw595/SEED): Leucine Degradation and HMG-CoA Metabolism
Organism: Leptospira interrogans serovar Lai str. 56601
5 reactions and 7 genes.

1. L-Leucine:2-oxoglutarate aminotransferase (rxn00806), EC 2.6.1.6
   2-Oxoglutarate + L-Leucine <-> L-Glutamate + 4MOP  (cytosol)
   Genes: peg.4359

2. (S)-3-Hydroxy-3-methylglutaryl-CoA acetoacetate-lyase (rxn00991), EC 4.1.3.4
   HMG-CoA <-> Acetyl-CoA + Acetoacetate  (cytosol)
   Genes: peg.845

3. Acetoacetate:CoA ligase (AMP-forming) (rxn00988), EC 6.2.1.16
   ATP + CoA + H+ + Acetoacetate -> PPi + AMP + Acetoacetyl-CoA  (cytosol)
   Genes: peg.1173

4. 3-Methylbutanoyl-CoA:(acceptor) 2,3-oxidoreductase (rxn02866), EC 1.3.99.3
   FAD + Isovaleryl-CoA <-> FADH2 + Dimethylacryloyl-CoA  (cytosol)
   Genes: (peg.3142) or (peg.3626) or (peg.414)

5. 3-Methylcrotonoyl-CoA:carbon-dioxide ligase (ADP-forming) (rxn02889), EC 6.4.1.4
   ATP + H2CO3 + Dimethylacryloyl-CoA <-> ADP + Phosphate + H+ + 3-Methylglutaconyl-CoA  (cytosol)
   Genes: peg.3802